AGORA2 Streptococcus pneumoniae PNI0010: Nucleotide salvage pathway
Organism: Streptococcus pneumoniae PNI0010
4 reactions and 4 genes.

- Adenine + 5-Phospho-alpha-D-ribose 1-diphosphate → AMP + Diphosphate in the cytosol. Adenine Phosphoribosyltransferase (EC 2.4.2.7, 2.4.2.8), encoded by PNI0010_RS07925.
- Guanine + 5-Phospho-alpha-D-ribose 1-diphosphate → GMP + Diphosphate in the cytosol. Guanine Phosphoribosyltransferase (EC 2.4.2.22, 2.4.2.7, 2.4.2.8), encoded by PNI0010_RS10435.
- Hypoxanthine + 5-Phospho-alpha-D-ribose 1-diphosphate → IMP + Diphosphate in the cytosol. Hypoxanthine Phosphoribosyltransferase (Hypoxanthine) (EC 2.4.2.8), encoded by PNI0010_RS10435.
- 5-Phospho-alpha-D-ribose 1-diphosphate + uracil → Diphosphate + UMP in the cytosol. uracil phosphoribosyltransferase (EC 2.4.2.9), encoded by (PNI0010_RS06600 or PNI0010_RS13610) and PNI0010_RS06600.

Genes: PNI0010_RS07925, PNI0010_RS10435, PNI0010_RS06600, PNI0010_RS13610